One subsystem of allOutput (diCenzo-GC/S_meliloti_pSymA_swapping), a genome-scale metabolic model of an organism or community that the file does not name: 14 reactions and 9 genes.
The model file names no subsystems; reactions are grouped by the subsystem or pathway that their identifiers have in BiGG, VMH, KEGG or MetaCyc, so a group may be only a fragment of its pathway.

reaction | equation | compartment | EC | gene rule | PMID
chorismate pyruvate-lyase (4-hydroxybenzoate-forming) | Chorismate -> Pyruvate + 4-Hydroxybenzoate | cytosol | 4.1.3.40 | unknown gene | -
Hydroxybenzoate octaprenyltransferase | 4-Hydroxybenzoate + Farnesylfarnesylgeraniol -> PPi + 3-Octaprenyl-4-hydroxybenzoate | cytosol | 2.5.1.-, 2.5.1.39 | Annotation_Ak83.CDS.11388 | -
Octaprenyl-hydroxybenzoate decarboxylase | H+ + 3-Octaprenyl-4-hydroxybenzoate -> CO2 + 2-Octaprenylphenol | cytosol | 4.1.1.- | (Annotation_Ak83.CDS.9513) or (Annotation_Ak83.CDS.9512) | -
rxn03394 | NADPH + H+ + O2 + 2-Octaprenylphenol -> NADP + H2O + 2-Octaprenyl-6-hydroxyphenol | cytosol | 1.14.13.- | Annotation_Ak83.CDS.14503 | -
2-octaprenyl-6-hydroxyphenol methylase | S-Adenosyl-L-methionine + 2-Octaprenyl-6-hydroxyphenol -> H+ + S-Adenosyl-homocysteine + 2-Octaprenyl-6-methoxyphenol | cytosol | 2.1.1.222 | Annotation_Ak83.CDS.13478 | -
Chorismate hydroxymutase | Chorismate -> Isochorismate | cytosol | 5.4.4.2, 5.4.99.6 | unknown gene | -
O-succinylbenzoate-CoA synthase | SHCHC -> H2O + Succinylbenzoate | cytosol | 4.2.1.113 | unknown gene | -
O-Succinylbenzoate:CoA ligase (AMP-forming) | CoA + H+ + ATP + Succinylbenzoate -> PPi + AMP + Succinylbenzoyl-CoA | cytosol | 6.2.1.26 | unknown gene | -
L-Tyrosine:2-oxoglutarate aminotransferase | 2-Oxoglutarate + L-Tyrosine <-> L-Glutamate + p-hydroxyphenylpyruvate | cytosol | 2.6.1.1, 2.6.1.5, 2.6.1.57 | Annotation_Ak83.CDS.14444 | -
4-Hydroxyphenylpyruvate:oxygen oxidoreductase | O2 + p-hydroxyphenylpyruvate -> CO2 + Homogentisate | cytosol | 1.13.11.27 | Annotation_Ak83.CDS.13806 or Annotation_Ak83.CDS.9727 | -
rxn03397_c0 | S-Adenosyl-L-methionine + 2-Octaprenyl-6-methoxy-1,4-benzoquinone -> H+ + S-Adenosyl-homocysteine + 2-Octaprenyl-3-methyl-6-methoxy-1,4-benzoquinone | cytosol | 2.1.1.201 | Annotation_Ak83.CDS.14504 | -
2-Octaprenyl-3-methyl-6-methoxy-1,4-benzoquinone ,NADPH2:oxygen | NADPH + O2 + 2-Octaprenyl-3-methyl-6-methoxy-1,4-benzoquinone -> NADP + H2O + 2-Octaprenyl-3-methyl-5-hydroxy-6-methoxy-1,4-benzoquinone | cytosol | 1.14.13.- | unknown gene | -
3-demethylubiquinone-9 3-o-methyltransferase | S-Adenosyl-L-methionine + 2-Octaprenyl-3-methyl-5-hydroxy-6-methoxy-1,4-benzoquinone -> Ubiquinone-8 + S-Adenosyl-homocysteine | cytosol | 2.1.1.64 | Annotation_Ak83.CDS.13478 | -
rxn04674 | S-Adenosyl-L-methionine + Demethylphylloquinone -> H+ + S-Adenosyl-homocysteine + Vitamin K1 | cytosol | 2.1.1.163 | Annotation_Ak83.CDS.14504 | -

Genes: Annotation_Ak83.CDS.13806, Annotation_Ak83.CDS.9727, Annotation_Ak83.CDS.14444, Annotation_Ak83.CDS.9513, Annotation_Ak83.CDS.9512, Annotation_Ak83.CDS.14503, Annotation_Ak83.CDS.13478, Annotation_Ak83.CDS.14504, Annotation_Ak83.CDS.11388

Subsystem: Ubiquinone and other terpenoid-quinone biosynthesis